Cardiolipin Biosynthesis CL(10:0/i-19:0/a-21:0/a-25:0) (SMP0605757)

Organism: Rattus norvegicus
Category: Metabolite Pathway / Metabolic
Propagated by homology from SMP0182243

Description:
Cardiolipin (CL) is an important component of the inner mitochondrial membrane where it constitutes about 20% of the total lipid composition. It is essential for the optimal function of numerous enzymes that are involved in mitochondrial energy metabolism (Wikipedia). Cardiolipin biosynthesis occurs mainly in the mitochondria, but there also exists an alternative synthesis route for CDP-diacylglycerol that takes place in the endoplasmic reticulum. This second route may supplement this pathway. All membrane-localized enzymes are coloured dark green in the image. First, dihydroxyacetone phosphate (or glycerone phosphate) from glycolysis is used by the cytosolic enzyme glycerol-3-phosphate dehydrogenase [NAD(+)] to synthesize sn-glycerol 3-phosphate. Second, the mitochondrial outer membrane enzyme glycerol-3-phosphate acyltransferase esterifies an acyl-group to the sn-1 position of sn-glycerol 3-phosphate to form 1-acyl-sn-glycerol 3-phosphate (lysophosphatidic acid or LPA). Third, the enzyme 1-acyl-sn-glycerol-3-phosphate acyltransferase converts LPA into phosphatidic acid (PA or 1,2-diacyl-sn-glycerol 3-phosphate) by esterifying an acyl-group to the sn-2 position of the glycerol backbone. PA is then transferred to the inner mitochondrial membrane to continue cardiolipin synthesis. Fourth, magnesium-dependent phosphatidate cytidylyltransferase catalyzes the conversion of PA into CDP-diacylglycerol. Fifth, CDP-diacylglycerol--glycerol-3-phosphate 3-phosphatidyltransferase synthesizes phosphatidylglycerophosphate (PGP). Sixth, phosphatidylglycerophosphatase and protein-tyrosine phosphatase dephosphorylates PGP to form phosphatidylglycerol (PG). Last, cardiolipin synthase catalyzes the synthesis of cardiolipin by transferring a phosphatidyl group from a second CDP-diacylglycerol to PG. It requires a divalent metal cation cofactor.

References:
PMID 15057822, PMID 22673903, PMID 15489334, PMID 15632090